A KEGG organism pathway
Organism: Sphingobium sp. YBL2 (Prokaryotes > Bacteria > Alphaproteobacteria > Sphingobium)
Derived from the reference map by orthology, which does not show that the pathway is active here.
Only part of this genome's gene assignments is listed here.

## Reaction sequence 1
Step 1: Propanoyl-CoA => (S)-Methylmalonyl-CoA. ATP + Propanoyl-CoA + HCO3- <=> ADP + Orthophosphate + (S)-Methylmalonyl-CoA (R01859, EC 6.4.1.3). Catalysed by propionyl-CoA carboxylase alpha subunit: TZ53_19010; propionyl-CoA carboxylase beta subunit: TZ53_19030.
Step 2: (S)-Methylmalonyl-CoA <=> (R)-Methylmalonyl-CoA. (R)-Methylmalonyl-CoA <=> (S)-Methylmalonyl-CoA (R02765, EC 5.1.99.1). Catalysed by methylmalonyl-CoA/ethylmalonyl-CoA epimerase: TZ53_05610, TZ53_18340, TZ53_19025.
Step 3: (R)-Methylmalonyl-CoA <=> Succinyl-CoA (R00833, EC 5.4.99.2). Catalysed by methylmalonyl-CoA mutase: TZ53_19020.

## Further reactions
Propenoyl-CoA <=> 3-Hydroxypropionyl-CoA. 3-Hydroxypropionyl-CoA <=> Propenoyl-CoA + H2O (R03045, EC 4.2.1.17). Catalysed by enoyl-CoA hydratase: TZ53_19940; 3-hydroxyacyl-CoA dehydrogenase / enoyl-CoA hydratase / 3-hydroxybutyryl-CoA epimerase: TZ53_18405, TZ53_19970.
3-Oxopropanoate => Acetyl-CoA. 3-Oxopropanoate + CoA + NAD+ <=> Acetyl-CoA + CO2 + NADH + H+ (R00705, EC 1.2.1.18, 1.2.1.27). Catalysed by malonate-semialdehyde dehydrogenase (acetylating) / methylmalonate-semialdehyde dehydrogenase: TZ53_08030.
3-Oxopropanoate => Acetyl-CoA. 3-Oxopropanoate + CoA + NADP+ <=> Acetyl-CoA + CO2 + NADPH + H+ (R00706, EC 1.2.1.18). Catalysed by malonate-semialdehyde dehydrogenase (acetylating) / methylmalonate-semialdehyde dehydrogenase: TZ53_08030.
(Z)-But-2-ene-1,2,3-tricarboxylate <=> (2S,3R)-3-Hydroxybutane-1,2,3-tricarboxylate. (2S,3R)-3-Hydroxybutane-1,2,3-tricarboxylate <=> (Z)-But-2-ene-1,2,3-tricarboxylate + H2O (R04425, EC 4.2.1.99). Catalysed by aconitate hydratase A / 2-methylisocitrate dehydratase: TZ53_20350.
(2S,3R)-3-Hydroxybutane-1,2,3-tricarboxylate <=> Succinate. (2S,3R)-3-Hydroxybutane-1,2,3-tricarboxylate <=> Pyruvate + Succinate (R00409, EC 4.1.3.30). Catalysed by isocitrate/methylisocitrate lyase: TZ53_01110.
Propanoyl-CoA <=> Propionyladenylate. Propionyladenylate + CoA <=> AMP + Propanoyl-CoA (R00926, EC 6.2.1.1). Catalysed by acetyl-CoA synthetase: TZ53_03290, TZ53_08505, TZ53_08800.
Propionyladenylate <=> Propanoate. ATP + Propanoate <=> Diphosphate + Propionyladenylate (R01354, EC 6.2.1.1). Catalysed by acetyl-CoA synthetase: TZ53_03290, TZ53_08505, TZ53_08800.
Thiamin diphosphate + 2-Oxobutanoate => 2-(alpha-Hydroxypropyl)thiamine diphosphate. 2-Oxobutanoate + Thiamin diphosphate <=> 2-(alpha-Hydroxypropyl)thiamine diphosphate + CO2 (R10996, EC 1.2.4.4). Catalysed by 2-oxoisovalerate dehydrogenase E1 component subunit alpha: TZ53_20730; 2-oxoisovalerate dehydrogenase E1 component subunit beta: TZ53_20725.
2-(alpha-Hydroxypropyl)thiamine diphosphate + Enzyme N6-(lipoyl)lysine <=> Enzyme N6-(S-propyldihydrolipoyl)lysine + Thiamin diphosphate (R10997, EC 1.2.4.4). Catalysed by 2-oxoisovalerate dehydrogenase E1 component subunit alpha: TZ53_20730; 2-oxoisovalerate dehydrogenase E1 component subunit beta: TZ53_20725.
Enzyme N6-(S-propyldihydrolipoyl)lysine => Enzyme N6-(dihydrolipoyl)lysine + Propanoyl-CoA. Propanoyl-CoA + Enzyme N6-(dihydrolipoyl)lysine <=> CoA + Enzyme N6-(S-propyldihydrolipoyl)lysine (R10998, EC 2.3.1.168). Catalysed by 2-oxoisovalerate dehydrogenase E2 component (dihydrolipoyl transacylase): TZ53_20720.
Enzyme N6-(dihydrolipoyl)lysine => Enzyme N6-(lipoyl)lysine. Enzyme N6-(dihydrolipoyl)lysine + NAD+ <=> Enzyme N6-(lipoyl)lysine + NADH + H+ (R07618, EC 1.8.1.4). Catalysed by dihydrolipoyl dehydrogenase: TZ53_14875, TZ53_19885.
Acetyl-CoA => Malonyl-CoA. ATP + Acetyl-CoA + HCO3- <=> ADP + Orthophosphate + Malonyl-CoA (R00742, EC 6.4.1.2). Catalysed by acetyl-CoA carboxylase, biotin carboxylase subunit: TZ53_11785; acetyl-CoA carboxylase carboxyl transferase subunit alpha: TZ53_15030; acetyl-CoA carboxylase carboxyl transferase subunit beta: TZ53_17410; acetyl-CoA carboxylase biotin carboxyl carrier protein: TZ53_11790.
(S)-Methylmalonate semialdehyde => Propanoyl-CoA. (S)-Methylmalonate semialdehyde + CoA + NAD+ <=> Propanoyl-CoA + CO2 + NADH + H+ (R00935, EC 1.2.1.27). Catalysed by malonate-semialdehyde dehydrogenase (acetylating) / methylmalonate-semialdehyde dehydrogenase: TZ53_08030.
Succinate <=> Succinyl-CoA. ATP + Succinate + CoA <=> ADP + Orthophosphate + Succinyl-CoA (R00405, EC 6.2.1.5). Catalysed by succinyl-CoA synthetase alpha subunit: TZ53_14855; succinyl-CoA synthetase beta subunit: sucC (TZ53_21280).

The pathway described above: Propanoate metabolism - Sphingobium sp. YBL2
KEGG pathway syb00640
Class: Metabolism > Carbohydrate metabolism

## Modules complete in this genome
Propanoyl-CoA metabolism, propanoyl-CoA => succinyl-CoA (M00741)
